# Sulfur cycle - Neorhizobium galegae bv. orientalis HAMBI 540
KEGG pathway ngg01320
Organism: Neorhizobium galegae bv. orientalis HAMBI 540 (Prokaryotes > Bacteria > Alphaproteobacteria > Neorhizobium)
Projected from a reference pathway through KEGG orthologs, so not all of it need apply to this organism.
Class: Pathway map

Assimilatory sulfate reduction, sulfate => H2S (module M00176, partly present)
1. Sulfate => Adenylyl sulfate. ATP + Sulfate <=> Diphosphate + Adenylyl sulfate (R00529, EC 2.7.7.4). Catalysed by bifunctional enzyme CysN/CysC: RG540_PA04960; sulfate adenylyltransferase subunit 1: RG540_CH06820; sulfate adenylyltransferase subunit 2: RG540_CH06830, RG540_PA04970.
2. Adenylyl sulfate => 3'-Phosphoadenylyl sulfate. ATP + Adenylyl sulfate <=> ADP + 3'-Phosphoadenylyl sulfate (R00509, EC 2.7.1.25). Catalysed by bifunctional enzyme CysN/CysC: RG540_PA04960.
3. 3'-Phosphoadenylyl sulfate => Sulfite. Thioredoxin + 3'-Phosphoadenylyl sulfate <=> Thioredoxin disulfide + Sulfite + Adenosine 3',5'-bisphosphate (R02021, EC 1.8.4.8). Catalysed by phosphoadenosine phosphosulfate reductase: RG540_CH06840.
4. Sulfite => Hydrogen sulfide. Hydrogen sulfide + 3 NADP+ + 3 H2O <=> Sulfite + 3 NADPH + 3 H+ (R00858, EC 1.8.1.2). Catalysed by sulfite reductase (NADPH) hemoprotein beta-component: RG540_CH16250.

Further reactions
  Hydrogen sulfide => L-Cysteine. O-Acetyl-L-serine + Hydrogen sulfide <=> L-Cysteine + Acetate (R00897, EC 2.5.1.47). Catalysed by cysteine synthase: RG540_CH14350, RG540_CH45180.

Modules complete in this genome
  Cysteine biosynthesis, serine => cysteine (M00021)
